One subsystem of resveratrol_model (AndrasHartmann/OptPipe), a genome-scale metabolic model of an organism or community that the file does not name: 8 reactions and 8 genes.

1. aceA
   Isocitrate ⇌ suc + Glyoxylate  (cytoplasm)
   Genes: aceA Closed in the default model.

2. aceB
   H2O + Acetyl-CoA + Glyoxylate → L-Malate + Coenzyme A  (cytoplasm)
   Genes: aceB Closed in the default model.

3. mez
   Nicotinamide adenine dinucleotide phosphate + L-Malate → H+ + Nicotinamide adenine dinucleotide phosphate - reduced + Pyruvate + CO2  (cytoplasm)
   Genes: mez

4. pyc
   ATP C10H12N5O13P3 + Pyruvate + Bicarbonate → 2 H+ + ADP C10H12N5O10P2 + Phosphate + Oxaloacetate  (cytoplasm)
   Genes: pyc

5. pckG
   Oxaloacetate + GTP C10H12N5O14P3 → Phosphoenolpyruvate + CO2 + GDP C10H12N5O11P2  (cytoplasm)
   Genes: pckG

6. ppc
   H2O + Phosphoenolpyruvate + CO2 → 3 H+ + Phosphate + Oxaloacetate  (cytoplasm)
   Genes: ppc

7. odx
   Oxaloacetate → Pyruvate + CO2  (cytoplasm)
   Genes: Odx

8. dppt
   H2O + Diphosphate ⇌ 6 H+ + 2 Phosphate  (cytoplasm)
   Genes: Pyrophosphate

Genes: mez, aceA, aceB, pckG, ppc, pyc, Pyrophosphate, Odx

Subsystem: Anaplerotic reactions